Amino sugar and nucleotide sugar metabolism in an organism or community that the file does not name
Subsystem of Sporosarcina_sp_MAG_01_testmultiplegenomes (TheMEMOLab/SalmonMicrobialGenomeAtlas_SMGA), a genome-scale metabolic model of an organism or community that the file does not name. It holds 8 reactions and 10 genes.
The model file names no subsystems; reactions are grouped by the subsystem or pathway that their identifiers have in BiGG, VMH, KEGG or MetaCyc, so a group may be only a fragment of its pathway.

- CTP + N-Acetylneuraminate => H+ + Diphosphate + CMP-N-acetylneuraminate in the cytosol. CTP N acetylneuraminate cytidylyltransferase (EC 2.7.7.43), encoded by Sporosarcina_sp._MAG_01__testmultiplegenomes.RAST.CDS.1677.
- H2O + N-Acetyl-D-glucosamine 6-phosphate <=> Acetate + D-Glucosamine 6-phosphate in the cytosol. N Acetyl D glucosamine 6 phosphate amidohydrolase (EC 3.5.1.25), encoded by Sporosarcina_sp._MAG_01__testmultiplegenomes.RAST.CDS.2507.
- H2O + D-Glucosamine 6-phosphate => Ammonium + D-Fructose 6-phosphate in the cytosol. D glucosamine 6 phosphate aminohydrolase ketol isomerizing (EC 3.5.99.6), encoded by Sporosarcina_sp._MAG_01__testmultiplegenomes.RAST.CDS.2613.
- D-Glucosamine 1-phosphate <=> D-Glucosamine 6-phosphate in the cytosol. D Glucosamine 1 phosphate 1 6 phosphomutase (EC 5.4.2.10), encoded by Sporosarcina_sp._MAG_01__testmultiplegenomes.RAST.CDS.1293 or Sporosarcina_sp._MAG_01__testmultiplegenomes.RAST.CDS.2230.
- Nicotinamide adenine dinucleotide phosphate + UDP-N-acetylmuramate <=> H+ + Nicotinamide adenine dinucleotide phosphate - reduced + UDP-N-acetyl-3-O-(1-carboxyvinyl)-D-glucosamine in the cytosol. UDP N acetylmuramate NADP plus oxidoreductase (EC 1.1.1.158, 1.3.1.98), encoded by Sporosarcina_sp._MAG_01__testmultiplegenomes.RAST.CDS.2140.
- Acetyl-CoA + D-Glucosamine 1-phosphate => H+ + Coenzyme A + N-Acetyl-D-glucosamine 1-phosphate in the cytosol. Acetyl CoA D glucosamine 1 phosphate N acetyltransferase (EC 2.3.1.157), encoded by (Sporosarcina_sp._MAG_01__testmultiplegenomes.RAST.CDS.2084 or Sporosarcina_sp._MAG_01__testmultiplegenomes.RAST.CDS.2146) and (Sporosarcina_sp._MAG_01__testmultiplegenomes.RAST.CDS.2146 or Sporosarcina_sp._MAG_01__testmultiplegenomes.RAST.CDS.2084).
- UTP + N-Acetyl-D-glucosamine 1-phosphate => Diphosphate + UDP-N-acetyl-D-glucosamine in the cytosol. UTP N acetyl alpha D glucosamine 1 phosphate uridylyltransferase (EC 2.7.7.23), encoded by (Sporosarcina_sp._MAG_01__testmultiplegenomes.RAST.CDS.2146 or Sporosarcina_sp._MAG_01__testmultiplegenomes.RAST.CDS.2084) and (Sporosarcina_sp._MAG_01__testmultiplegenomes.RAST.CDS.2084 or Sporosarcina_sp._MAG_01__testmultiplegenomes.RAST.CDS.2146).
- Phosphoenolpyruvate + UDP-N-acetyl-D-glucosamine => Phosphate + UDP-N-acetyl-3-O-(1-carboxyvinyl)-D-glucosamine in the cytosol. Phosphoenolpyruvate UDP N acetyl D glucosamine 1 carboxyvinyl transferase (EC 2.5.1.7), encoded by Sporosarcina_sp._MAG_01__testmultiplegenomes.RAST.CDS.984 or Sporosarcina_sp._MAG_01__testmultiplegenomes.RAST.CDS.27.